One subsystem of AGORA 1.03 Ruminococcus gauvreauii DSM 19829, a genome-scale metabolic model of Ruminococcus gauvreauii DSM 19829: 11 reactions and 12 genes.

- D-ribulose 5-phosphate(2-) => 3,4-dihydroxy-2-butanone 4-phosphate + Formate + H+ in the cytosol. 3,4-Dihydroxy-2-butanone-4-phosphate synthase (EC 4.1.99.12), encoded by g.207264.CDS.3514 and g.207264.CDS.3514.
- 4-(1-D-Ribitylamino)-5-aminouracil + 3,4-dihydroxy-2-butanone 4-phosphate => 6,7-Dimethyl-8-(1-D-ribityl)lumazine + 2 H2O + phosphate in the cytosol. riboflavin synthase (EC 2.5.1.78, 2.5.1.9), encoded by g.207264.CDS.3566.
- 2 6,7-Dimethyl-8-(1-D-ribityl)lumazine => 4-(1-D-Ribitylamino)-5-aminouracil + Riboflavin in the cytosol. riboflavin synthase (EC 2.5.1.9), encoded by g.207264.CDS.3862.
- H+ + NADH + Riboflavin => NAD+ + Reduced riboflavin in the cytosol. flavin reductase (NAD) (EC 1.5.1.36, 1.5.1.41), encoded by g.207264.CDS.2662.
- ATP + Riboflavin => ADP + FMN + H+ in the cytosol. Riboflavin Kinase (EC 2.7.1.26), encoded by g.207264.CDS.2699 and g.207264.CDS.2699.
- ATP + FMN + H+ => FAD + Diphosphate in the cytosol. FMN Adenylyltransferase (EC 2.7.7.2), encoded by g.207264.CDS.2699 and g.207264.CDS.2699.
- GTP + 3 H2O => 2,5-Diamino-6-hydroxy-4-(5-phosphoribosylamino)-pyrimidine + Formate + 2 H+ + Diphosphate in the cytosol. GTP cyclohydrolase II, encoded by g.207264.CDS.3514.
- 2,5-Diamino-6-hydroxy-4-(5-phosphoribosylamino)-pyrimidine + H2O + H+ => 5-Amino-6-(5-phosphoribosylamino)uracil + Ammonium in the cytosol. diaminohydroxyphosphoribosylaminopyrimidine deaminase, encoded by g.207264.CDS.3756 and g.207264.CDS.3756.
- 5-Amino-6-(5-phosphoribosylamino)uracil + H+ + NADPH => 5-Amino-6-(5-phosphoribitylamino)uracil + NADP+ in the cytosol. 5-amino-6-(5-phosphoribosylamino)uracil reductase (EC 1.1.1.193), encoded by g.207264.CDS.3756 or g.207264.CDS.3756.
- ATP + GTP => AMP + Guanosine 3-diphosphate 5-triphosphate + H+ in the cytosol. GTP diphosphokinase (EC 2.7.6.5), encoded by g.207264.CDS.1086 or (g.207264.CDS.2447 or g.207264.CDS.1251 or g.207264.CDS.1955).
- H2O + NMN => phosphate + N-Ribosylnicotinamide in the cytosol. 5-Nucleotidase (dTMP) (EC 3.1.3.35, 3.1.3.5, 3.1.3.89), encoded by g.207264.CDS.1142 or g.207264.CDS.531.

Genes: g.207264.CDS.3756, g.207264.CDS.3514, g.207264.CDS.2662, g.207264.CDS.2699, g.207264.CDS.1086, g.207264.CDS.2447, g.207264.CDS.1251, g.207264.CDS.1955, g.207264.CDS.1142, g.207264.CDS.531, g.207264.CDS.3566, g.207264.CDS.3862

Subsystem: Vitamin B2 metabolism